Pathway: Sulfur cycle - Leptopilina heterotoma
KEGG pathway lht01320
Organism: Leptopilina heterotoma (Eukaryotes > Animals > Insects > Hymenoptera)
Genes are placed on KEGG's reference pathway by orthology. The organism may not use every step.
Only part of this genome's gene assignments is listed here.
Class: Pathway map

Reactions
Sulfate => Adenylyl sulfate. ATP + Sulfate <=> Diphosphate + Adenylyl sulfate (R00529, EC 2.7.7.4). Catalysed by 3'-phosphoadenosine 5'-phosphosulfate synthase: Papss (122512534), 122512673.
Adenylyl sulfate => 3'-Phosphoadenylyl sulfate. ATP + Adenylyl sulfate <=> ADP + 3'-Phosphoadenylyl sulfate (R00509, EC 2.7.1.25). Catalysed by 3'-phosphoadenosine 5'-phosphosulfate synthase: Papss, 122512673.
